Path2Models BMID000000141509: Phenylalanine metabolism
Organism: Clostridium thermocellum (strain ATCC 27405 / DSM 1237)
12 reactions and 13 genes.
The model assigns no subsystems; reactions are grouped by the KEGG pathway of their KEGG reaction, so a group may be only a fragment of its pathway. Arrows are two-way because the pipeline did not curate directions.

reaction | equation | compartment | EC | gene rule | PMID
MNXR32168_i: L-Phenylalanine:2-oxoglutarate aminotransferase | 2-oxoglutarate + L-phenylalanine <-> keto-phenylpyruvate + L-glutamate | intracellular | 2.6.1.1, 2.6.1.24, 2.6.1.42, 2.6.1.5, 2.6.1.57, 2.6.1.58, 2.6.1.60, 2.6.1.7, 2.6.1.9 | hisC [Cthe_0610] or hisC [Cthe_2883] or CTHE_RS03005 [Cthe_0580] or CTHE_RS03920 [Cthe_0755] or MetaCyc_GIW8_598_MONOMER or MetaCyc_GIW8_784_MONOMER | -
MNXR7121_i: L-phenylalanine:NAD+ oxidoreductase (deaminating) | H2O + NAD(+) + L-phenylalanine <-> H(+) + NADH(2-) + NH4(+) + keto-phenylpyruvate | intracellular | 1.4.1.20, 1.4.1.9 | CTHE_RS03005 [Cthe_0580] or hisC [Cthe_0610] or CTHE_RS03920 [Cthe_0755] or hisC [Cthe_2883] | -
MNXR353_i: acetaldehyde:NAD+ oxidoreductase (CoA-acetylating) | H(+) + NADH(2-) + acetyl-CoA(4-) <-> CoA + acetaldehyde + NAD(+) | intracellular | 1.2.1.10 | adhE [Cthe_0423] or MetaCyc_GIW8_2305_MONOMER | -
MNXR60328_i: (S)-3-hydroxyacyl-CoA:NAD+ oxidoreductase | H(+) + NADH(2-) + 3-oxoadipyl-CoA(5-) <-> 3-hydroxyadipyl-CoA + NAD(+) | intracellular | 1.1.1.157, 1.1.1.35 | - | -
MNXR15084_i: Phenylethylalcohol:NAD+ oxidoreductase | H(+) + NADH(2-) + phenylacetaldehyde <-> 2-phenylethanol + NAD(+) | intracellular | 1.1.1.1, 1.1.1.90 | MetaCyc_GIW8_440_MONOMER | -
MNXR10200_i: L-Phenylalanine:oxygen oxidoreductase (deaminating) | H2O + dioxygen + L-phenylalanine <-> NH4(+) + keto-phenylpyruvate + hydrogen peroxide | intracellular | 1.4.3.2 | CTHE_RS03005 [Cthe_0580] or hisC [Cthe_0610] or CTHE_RS03920 [Cthe_0755] or hisC [Cthe_2883] | -
MNXR8072_i: L-phenylalanine:pyruvate aminotransferase | pyruvate + L-phenylalanine <-> keto-phenylpyruvate + L-alanine zwitterion | intracellular | 2.6.1.58 | CTHE_RS03005 [Cthe_0580] or hisC [Cthe_0610] or CTHE_RS03920 [Cthe_0755] or hisC [Cthe_2883] | -
MNXR61239_i: 2-oxepin-2(3H)-ylideneacetyl-CoA hydrolyase | H2O + oxepin-CoA <-> 3-oxo-5,6-dehydrosuberyl-CoA semialdehyde | intracellular | 3.7.1.16 | - | -
MNXR61234_i: 3-oxo-5,6-dehydrosuberyl-CoA semialdehyde:NADP+ oxidoreductase | H2O + 3-oxo-5,6-dehydrosuberyl-CoA semialdehyde + NADP(+) <-> 2 H(+) + 3-oxo-5,6-dehydrosuberyl-CoA + NADPH | intracellular | 1.17.1.7 | - | -
MNXR19039_i: 2-(1,2-epoxy-1,2-dihydrophenyl)acetyl-CoA isomerase | oxepin-CoA <-> 2-(1,2-epoxy-1,2-dihydrophenyl)acetyl-CoA | intracellular | 5.3.3.18 | MetaCyc_GIW8_1603_MONOMER | -
MNXR19040_i: phenylacetyl-CoA:oxygen oxidoreductase (1,2-epoxidizing) | H2O + 2-(1,2-epoxy-1,2-dihydrophenyl)acetyl-CoA + NADP(+) <-> H(+) + dioxygen + phenylacetyl-CoA(4-) + NADPH | intracellular | 1.14.13.149 | - | -
MNXR4073_i: Phenylacetate:CoA ligase | diphosphate(3-) + AMP + phenylacetyl-CoA(4-) <-> CoA + ATP + phenylacetate | intracellular | 6.2.1.-, 6.2.1.30 | CTHE_RS03195 [Cthe_0615] or CTHE_RS14555 [Cthe_2792] or MetaCyc_GIW8_634_MONOMER or MetaCyc_GIW8_2893_MONOMER | -